Lactobacillus ruminis DSM 20403 = NBRC 102161 (Tjmoutinho/Lactobacillus): Glyoxylate and dicarboxylate metabolism
Organism: Ligilactobacillus ruminis DSM 20403 = NBRC 102161
3 reactions and 3 genes.
The model file names no subsystems; reactions are grouped by the subsystem or pathway that their identifiers have in BiGG, VMH, KEGG or MetaCyc, so a group may be only a fragment of its pathway.

1. glycine synthase (rxn00908_c), EC 1.4.4.2, 1.8.1.4, 2.1.2.10
   NAD + Glycine + Tetrahydrofolate <-> NADH + CO2 + NH3 + 5-10-Methylenetetrahydrofolate  (cytosol)
   Genes: 1423798_._3_._peg_._150

2. 2-Phosphoglycolate phosphohydrolase (rxn00980_c), EC 3.1.3.18
   H2O + 2-Phosphoglycolate -> Phosphate + Glycolate  (cytosol)
   Genes: 1423798_._3_._peg_._2160

3. hydroxypyruvate carboxy-lyase (glycolaldehyde-forming) (rxn01014_c), EC 4.1.1.40
   H+ + Hydroxypyruvate <-> CO2 + Glycolaldehyde  (cytosol)
   Genes: 1423798_._3_._peg_._1710

Genes: 1423798_._3_._peg_._150, 1423798_._3_._peg_._2160, 1423798_._3_._peg_._1710